L-arginine degradation VI (arginase 2 pathway) in an organism or community that the file does not name
Subsystem of GCA_040096145.1 (dienerlab/2026_strain_course), a genome-scale metabolic model of an organism or community that the file does not name. It holds 6 reactions and 2 genes.

1. trans-4-Hydroxy-L-proline:NAD+ 5-oxidoreductase, EC 1.5.1.2
   NAD + trans-4-Hydroxy-L-proline → 2 H+ + NADH + 3-Hydroxy-L-1-pyrroline-5-carboxylate  (cytosol)
   Genes: JBBMFH010000032_1_14

2. trans-4-Hydroxy-L-proline:NADP+ 5-oxidoreductase, EC 1.5.1.2
   NADP + trans-4-Hydroxy-L-proline → 2 H+ + NADPH + 3-Hydroxy-L-1-pyrroline-5-carboxylate  (cytosol)
   Genes: JBBMFH010000032_1_14

3. L-glutamate 5-semialdehyde dehydratase (spontaneous)
   L-Glutamate5-semialdehyde → H2O + H+ + 1-Pyrroline-5-carboxylate  (cytosol)

4. L-Proline:NAD+ 5-oxidoreductase, EC 1.5.1.2
   2 H+ + NADH + 1-Pyrroline-5-carboxylate → NAD + L-Proline  (cytosol)
   Genes: JBBMFH010000032_1_14

5. proline oxidase, EC 1.5.5.2
   L-Proline + Ubiquinone-8 → H+ + 1-Pyrroline-5-carboxylate + Ubiquinol-8  (cytosol)
   Genes: JBBMFH010000002_1_89 or JBBMFH010000032_1_14

6. L-Proline:NADP+ 5-oxidoreductase, EC 1.5.1.2
   2 H+ + NADPH + 1-Pyrroline-5-carboxylate → NADP + L-Proline  (cytosol)
   Genes: JBBMFH010000032_1_14

Genes: JBBMFH010000032_1_14, JBBMFH010000002_1_89